86332.0 (lanl/friendlyNets): Amino sugar and nucleotide sugar metabolism
Organism: Mogibacterium pumilum
9 reactions and 6 genes.
The model file names no subsystems; reactions are grouped by the subsystem or pathway that their identifiers have in BiGG, VMH, KEGG or MetaCyc, so a group may be only a fragment of its pathway.

- NADP + UDP-MurNAc ⇌ UDP-N-acetylglucosamine enolpyruvate + NADPH + H+ in the cytosol. UDP-N-acetylmuramate:NADP+ oxidoreductase (EC 1.1.1.158, 1.3.1.98), encoded by WP_237049065.1.
- D-Glucosamine1-phosphate + Acetyl-CoA → N-Acetyl-D-glucosamine1-phosphate + CoA + H+ in the cytosol. Acetyl-CoA:D-glucosamine-1-phosphate N-acetyltransferase (EC 2.3.1.157), encoded by WP_094234119.1 and WP_094234119.1.
- UTP + N-Acetyl-D-glucosamine1-phosphate → PPi + UDP-N-acetylglucosamine in the cytosol. UTP:N-acetyl-alpha-D-glucosamine-1-phosphate uridylyltransferase (EC 2.7.7.23), encoded by WP_094234119.1 and WP_094234119.1.
- H2O + UDP-N-acetylglucosamine → N-Acetyl-D-mannosamine + UDP in the cytosol. UDP-N-acetyl-D-glucosamine 2-epimerase (EC 3.2.1.183, 5.1.3.14), encoded by WP_094233578.1.
- UDP-N-acetylglucosamine ⇌ UDP-N-acetyl-D-mannosamine in the cytosol. UDP-N-acetyl-D-glucosamine 2-epimerase (EC 5.1.3.14), encoded by WP_094233578.1.
- UDP-N-acetylglucosamine + Phosphoenolpyruvate → Phosphate + UDP-N-acetylglucosamine enolpyruvate in the cytosol. Phosphoenolpyruvate:UDP-N-acetyl-D-glucosamine 1-carboxyvinyl-transferase (EC 2.5.1.7), encoded by WP_094234560.1.
- H2O + 2 NAD + UDP-N-acetylglucosamine ⇌ UDP-N-acetyl-D-glucosaminouronate + 2 NADH + 3 H+ in the cytosol. UDP-N-acetyl-D-glucosamine:NAD+ 6-oxidoreductase (EC 1.1.1.136), encoded by WP_094233566.1.
- UDP-N-acetylglucosamine → UDP-N-acetyl-D-galactosamine in the cytosol. UDP-N-acetyl-D-glucosamine 4-epimerase (EC 5.1.3.2, 5.1.3.7), no gene assigned.
- D-Glucosamine1-phosphate ⇌ D-Glucosamine phosphate in the cytosol. D-Glucosamine 1-phosphate 1,6-phosphomutase (EC 5.4.2.10), encoded by WP_094233755.1.

Genes: WP_094233578.1, WP_237049065.1, WP_094234560.1, WP_094233566.1, WP_094234119.1, WP_094233755.1